Metabolic pathways - Paenibacillus marchantiae (part 7 of 8)
KEGG pathway pmah01100
Organism: Paenibacillus marchantiae (Prokaryotes > Bacteria > Bacilli > Paenibacillus)
Projected from a reference pathway through KEGG orthologs, so not all of it need apply to this organism.

Further reactions:
* L-Xylulose 1-phosphate <=> Glycolaldehyde. L-Xylulose 1-phosphate <=> Glycerone phosphate + Glycolaldehyde (R01785, EC 4.1.2.19). Catalysed by rhamnulose-1-phosphate aldolase: rhaD (PTQ21_11820).
* L-Arabinose <=> L-Ribulose (R01761, EC 5.3.1.4). Catalysed by L-arabinose isomerase: araA (PTQ21_04765).
* O-Succinyl-L-homoserine <=> 2-Oxobutanoate. O-Succinyl-L-homoserine + H2O <=> 2-Oxobutanoate + Succinate + Ammonia (R00999, EC 2.5.1.48). Catalysed by cystathionine gamma-synthase: PTQ21_14325.
* O-Succinyl-L-homoserine <=> L-Homocysteine. O-Succinyl-L-homoserine + Hydrogen sulfide <=> L-Homocysteine + Succinate (R01288, EC 2.5.1.48). Catalysed by cystathionine gamma-synthase: PTQ21_14325.
* Adenosyl cobyrinate hexaamide <=> Adenosyl cobinamide. Adenosyl cobyrinate hexaamide + (R)-1-Aminopropan-2-ol <=> Adenosyl cobinamide + H2O (R05226, EC 3.5.1.90). Catalysed by adenosylcobinamide hydrolase: PTQ21_12605.
* Indole-3-acetaldehyde <=> Indole-3-acetate. Indole-3-acetaldehyde + NAD+ + H2O <=> Indole-3-acetate + NADH + H+ (R02678, EC 1.2.1.3). Catalysed by aldehyde dehydrogenase (NAD+): PTQ21_21380, PTQ21_24365.
* (Indol-3-yl)acetamide <=> Indole-3-acetate. (Indol-3-yl)acetamide + H2O <=> Indole-3-acetate + Ammonia (R03096, EC 3.5.1.4). Catalysed by amidase: PTQ21_08835, PTQ21_20875.
* Anthranilate <=> 3-Hydroxyanthranilate. Anthranilate + FADH2 + Oxygen <=> 3-Hydroxyanthranilate + FAD + H2O (R09517, EC 1.14.14.8). Catalysed by anthranilate 3-monooxygenase (FAD) / 4-hydroxyphenylacetate 3-monooxygenase: PTQ21_18440; FAD reductase [NAD(P)H]: PTQ21_20410.
* 3-Hydroxyanthranilate <=> Cinnavalininate. 2 3-Hydroxyanthranilate + 4 Oxygen <=> Cinnavalininate + 2 Superoxide + 2 Hydrogen peroxide + 2 H+ (R02670, EC 1.11.1.6). Catalysed by catalase: PTQ21_02995, PTQ21_19270, PTQ21_26365.
* Nicotinate D-ribonucleotide <=> Nicotinate. Nicotinate D-ribonucleotide + Diphosphate + ADP + Orthophosphate <=> Nicotinate + 5-Phospho-alpha-D-ribose 1-diphosphate + ATP + H2O + H+ (R01724, EC 6.3.4.21). Catalysed by nicotinate phosphoribosyltransferase: PTQ21_16920.
* Nicotinate D-ribonucleotide <=> Nicotinate D-ribonucleoside. Nicotinate D-ribonucleotide + H2O <=> Nicotinate D-ribonucleoside + Orthophosphate (R03346, EC 3.1.3.5). Catalysed by 5'-nucleotidase: PTQ21_04855, PTQ21_14725; 5'-nucleotidase / UDP-sugar diphosphatase: PTQ21_11225.
* Nicotinate D-ribonucleoside <=> Nicotinate. Nicotinate D-ribonucleoside + Orthophosphate <=> Nicotinate + alpha-D-Ribose 1-phosphate + H+ (R02295, EC 2.4.2.1). Catalysed by purine-nucleoside phosphorylase: PTQ21_25855, PTQ21_29430; purine-nucleoside phosphorylase: deoD.
* NAD+ <=> NADP+. ATP + NAD+ <=> ADP + NADP+ (R00104, EC 2.7.1.23). Catalysed by NAD+ kinase: PTQ21_00140.
* NAD+ <=> Nicotinamide. NAD+ + Histone N6-acetyl-L-lysine + H2O <=> Nicotinamide + Histone-L-lysine + O-Acetyl-ADP-ribose + H+ (R10633, EC 2.3.1.286). Catalysed by NAD-dependent protein deacetylase/lipoamidase: PTQ21_29885.
* NAD+ <=> Nicotinamide. NAD+ + Protein N6-acetyl-L-lysine + H2O <=> Nicotinamide + Protein lysine + O-Acetyl-ADP-ribose + H+ (R10634, EC 2.3.1.286). Catalysed by NAD-dependent protein deacetylase/lipoamidase: PTQ21_29885.
* dGDP <=> dGTP. dGTP + Pyruvate <=> dGDP + Phosphoenolpyruvate (R01858, EC 2.7.1.40). Catalysed by pyruvate kinase: pyk.
* dGDP <=> dGMP. ATP + dGMP <=> ADP + dGDP (R02090, EC 2.7.4.8). Catalysed by guanylate kinase: gmk.
* dCDP <=> dCMP. ATP + dCMP <=> ADP + dCDP (R01665, EC 2.7.4.25). Catalysed by CMP/dCMP kinase: cmk.
* 4-Methyl-2-oxopentanoate <=> L-Leucine. L-Leucine + H2O + NAD+ <=> 4-Methyl-2-oxopentanoate + Ammonia + NADH + H+ (R01088, EC 1.4.1.9). Catalysed by leucine dehydrogenase: PTQ21_03785, PTQ21_07170.
* Links Enzyme N6-(lipoyl)lysine + 4-Methyl-2-oxopentanoate and [Dihydrolipoyllysine-residue (2-methylpropanoyl)transferase] S-(3-methylbutanoyl)dihydrolipoyllysine. 4-Methyl-2-oxopentanoate + Enzyme N6-(lipoyl)lysine <=> [Dihydrolipoyllysine-residue (2-methylpropanoyl)transferase] S-(3-methylbutanoyl)dihydrolipoyllysine + CO2 (R01702, EC 1.2.4.4). Catalysed by 2-oxoisovalerate dehydrogenase E1 component subunit alpha: PTQ21_25920; 2-oxoisovalerate dehydrogenase E1 component subunit beta: PTQ21_25915.
* 1,4-beta-D-Mannan <=> D-Mannose. 1,4-beta-D-Mannan + (n-1) H2O <=> n D-Mannose (R01332, EC 3.2.1.78). Catalysed by mannan endo-1,4-beta-mannosidase: PTQ21_13760, PTQ21_18805, PTQ21_23545.
* L-Alanine <=> Pyruvate. L-Alanine + NAD+ + H2O <=> Pyruvate + Ammonia + NADH + H+ (R00396, EC 1.4.1.1). Catalysed by alanine dehydrogenase: ald (PTQ21_10840).
* L-Alanine <=> D-Alanine (R00401, EC 5.1.1.1). Catalysed by alanine racemase: alr (PTQ21_11925), alr (PTQ21_20215).
* 2,3-Dihydroxytoluene <=> 2-Hydroxy-6-keto-2,4-heptadienoate. 2,3-Dihydroxytoluene + Oxygen <=> 2-Hydroxy-6-keto-2,4-heptadienoate (R04089, EC 1.13.11.2). Catalysed by catechol 2,3-dioxygenase: PTQ21_11675.
* Formate <=> Oxalate. Oxalate <=> Formate + CO2 (R00522, EC 4.1.1.2). Catalysed by oxalate decarboxylase: PTQ21_09885, PTQ21_15115.
* N(omega)-Hydroxyarginine <=> Nitric oxide. 2 N(omega)-Hydroxyarginine + Reduced flavodoxin + 2 Oxygen <=> 2 L-Citrulline + 2 Nitric oxide + Oxidized flavodoxin + 2 H2O (R11713, EC 1.14.14.47). Catalysed by nitric-oxide synthase, bacterial: PTQ21_03150.
* 4-Guanidinobutanamide <=> 4-Guanidinobutanoate. 4-Guanidinobutanamide + H2O <=> 4-Guanidinobutanoate + Ammonia (R03180, EC 3.5.1.4). Catalysed by amidase: PTQ21_08835, PTQ21_20875.
* L-Arginine <=> N(omega)-Hydroxyarginine. 2 L-Arginine + 2 Reduced flavodoxin + 2 Oxygen <=> 2 N(omega)-Hydroxyarginine + 2 Oxidized flavodoxin + 2 H2O (R11712, EC 1.14.14.47). Catalysed by nitric-oxide synthase, bacterial: PTQ21_03150.
* L-Citrulline <=> L-Arginine. 2 L-Arginine + 3 Reduced flavodoxin + 4 Oxygen <=> 2 L-Citrulline + 2 Nitric oxide + 3 Oxidized flavodoxin + 4 H2O (R11711, EC 1.14.14.47). Catalysed by nitric-oxide synthase, bacterial: PTQ21_03150.
* Indole <=> L-Tryptophan. L-Serine + Indole <=> L-Tryptophan + H2O (R00674, EC 4.2.1.20). Catalysed by tryptophan synthase alpha chain: trpA; tryptophan synthase beta chain: trpB.
* Pyridoxal phosphate <=> Pyridoxamine phosphate. Pyridoxamine phosphate + H2O + Oxygen <=> Pyridoxal phosphate + Ammonia + Hydrogen peroxide (R00277, EC 1.4.3.5). Catalysed by pyridoxamine 5'-phosphate oxidase: PTQ21_13315.
* Pyridoxamine phosphate <=> Pyridoxamine. ATP + Pyridoxamine <=> ADP + Pyridoxamine phosphate (R02493, EC 2.7.1.35). Catalysed by pyridoxine kinase: thiD.
* D-Gluconic acid <=> 6-Phospho-D-gluconate. ATP + D-Gluconic acid <=> ADP + 6-Phospho-D-gluconate (R01737, EC 2.7.1.12). Catalysed by gluconokinase: gntK (PTQ21_03460), gntK (PTQ21_05170).
* 2-Dehydro-3-deoxy-D-gluconate <=> (4S)-4,6-Dihydroxy-2,5-dioxohexanoate. 2-Dehydro-3-deoxy-D-gluconate + NAD+ <=> (4S)-4,6-Dihydroxy-2,5-dioxohexanoate + NADH + H+ (R01542, EC 1.1.1.127). Catalysed by 2-dehydro-3-deoxy-D-gluconate 5-dehydrogenase: kduD (PTQ21_00785).
* O-Phospho-L-serine <=> L-Cysteine. O-Phospho-L-serine + Hydrogen sulfide <=> L-Cysteine + Orthophosphate (R07274, EC 2.5.1.47). Catalysed by cysteine synthase: cysK.
* Thiamine <=> 5-(2-Hydroxyethyl)-4-methylthiazole + 4-Amino-5-hydroxymethyl-2-methylpyrimidine. Thiamine + H2O <=> 4-Amino-5-hydroxymethyl-2-methylpyrimidine + 5-(2-Hydroxyethyl)-4-methylthiazole + H+ (R02133, EC 3.5.99.2). Catalysed by thiaminase (transcriptional activator TenA): tenA (PTQ21_19570).
* 4-Amino-5-aminomethyl-2-methylpyrimidine <=> 4-Amino-5-hydroxymethyl-2-methylpyrimidine. 4-Amino-5-aminomethyl-2-methylpyrimidine + H2O <=> 4-Amino-5-hydroxymethyl-2-methylpyrimidine + Ammonia (R09993, EC 3.5.99.2). Catalysed by thiaminase (transcriptional activator TenA): tenA.
* Thymine <=> Thymidine. Thymidine + Orthophosphate <=> Thymine + 2-Deoxy-D-ribose 1-phosphate (R01570, EC 2.4.2.2). Catalysed by pyrimidine-nucleoside phosphorylase: PTQ21_21295; purine/pyrimidine-nucleoside phosphorylase: PTQ21_12470.
* Thymidine <=> dTMP. ATP + Thymidine <=> ADP + dTMP (R01567, EC 2.7.1.21). Catalysed by thymidine kinase: PTQ21_25945.
* dTTP <=> dTMP. dTTP + H2O <=> dTMP + Diphosphate (R11323, EC 3.6.1.-). Catalysed by nucleoside triphosphate pyrophosphatase: PTQ21_30360.
* Thymidine <=> dTMP. dTMP + H2O <=> Thymidine + Orthophosphate (R01569, EC 3.1.3.5, 3.1.3.-). Catalysed by 5'-nucleotidase: PTQ21_04855, PTQ21_14725; pyrimidine 5'-nucleotidase: PTQ21_12105; 5'-nucleotidase / UDP-sugar diphosphatase: PTQ21_11225; pyrimidine 5'-nucleotidase: PTQ21_09385.
* 7,8-Diaminononanoate <=> 8-Amino-7-(carboxyamino)nonanoate. 7,8-Diaminononanoate + CO2 <=> 8-Amino-7-(carboxyamino)nonanoate (R12933, EC 6.3.3.3). Catalysed by dethiobiotin synthetase: bioD.
* Biotin <=> Biotinyl-5'-AMP. ATP + Biotin <=> Diphosphate + Biotinyl-5'-AMP (R01074, EC 6.3.4.15). Catalysed by BirA family transcriptional regulator, biotin operon repressor / biotin---[acetyl-CoA-carboxylase] ligase: PTQ21_25345.
* Biotinyl-5'-AMP <=> Holo-[carboxylase]. Biotinyl-5'-AMP + Apo-[carboxylase] <=> AMP + Holo-[carboxylase] (R05145, EC 6.3.4.15). Catalysed by BirA family transcriptional regulator, biotin operon repressor / biotin---[acetyl-CoA-carboxylase] ligase: PTQ21_25345.
* Allantoate <=> (S)-Ureidoglycine. Allantoate + H2O <=> (S)-Ureidoglycine + Ammonia + CO2 (R02423, EC 3.5.3.9). Catalysed by allantoate deiminase: PTQ21_02660, PTQ21_21075.
* Urea <=> HCO3-. Urea + 2 H2O <=> HCO3- + 2 Ammonia (R13420, EC 3.5.1.5). Catalysed by urease subunit alpha: ureC (PTQ21_12035); urease subunit beta: PTQ21_12040; urease subunit gamma: PTQ21_12045.
* HCO3- <=> CO2. HCO3- + H+ <=> CO2 + H2O (R10092, EC 4.2.1.1). Catalysed by carbonic anhydrase: PTQ21_24560.
* (S)-Ureidoglycine <=> Glycine. (S)-Ureidoglycine + Glyoxylate <=> Glycine + Oxalureate (R10908, EC 2.6.1.112). Catalysed by (S)-ureidoglycine---glyoxylate transaminase: PTQ21_21080.
* Starch <=> Dextrin. Starch <=> Dextrin + Maltose (R02112, EC 3.2.1.1, 3.2.1.133). Catalysed by alpha-amylase: PTQ21_03320; cyclomaltodextrinase / maltogenic alpha-amylase / neopullulanase: PTQ21_07655, PTQ21_09945, PTQ21_24055.
* Starch <=> Cyclomaltodextrin (R11260, EC 2.4.1.19). Catalysed by cyclomaltodextrin glucanotransferase: PTQ21_09925.
* Cyclomaltodextrin <=> Maltodextrin. Cyclomaltodextrin + H2O <=> Maltodextrin (R03122, EC 3.2.1.54). Catalysed by cyclomaltodextrinase / maltogenic alpha-amylase / neopullulanase: PTQ21_07655, PTQ21_09945, PTQ21_24055.
* Maltodextrin <=> Maltose. Maltodextrin + H2O <=> Maltose (R11262, EC 3.2.1.1, 3.2.1.133). Catalysed by alpha-amylase: PTQ21_03320; cyclomaltodextrinase / maltogenic alpha-amylase / neopullulanase: PTQ21_07655, PTQ21_09945, PTQ21_24055.
* S-Adenosyl-L-homocysteine <=> S-Inosyl-L-homocysteine. S-Adenosyl-L-homocysteine + H2O <=> S-Inosyl-L-homocysteine + Ammonia (R00193, EC 3.5.4.28). Catalysed by 5-methylthioadenosine/S-adenosylhomocysteine deaminase: PTQ21_18325, PTQ21_20895, PTQ21_21090, PTQ21_25310.
* 4a-Hydroxytetrahydrobiopterin <=> Dihydrobiopterin. 4a-Hydroxytetrahydrobiopterin <=> Dihydrobiopterin + H2O (R04734, EC 4.2.1.96). Catalysed by 4a-hydroxytetrahydrobiopterin dehydratase: PTQ21_05685.
* Tetrahydrobiopterin <=> 7,8-Dihydrobiopterin. Tetrahydrobiopterin + NADP+ <=> 7,8-Dihydrobiopterin + NADPH + H+ (R11765, EC 1.5.1.3). Catalysed by dihydrofolate reductase: PTQ21_24130.
* Naringenin 7-O-beta-D-glucoside <=> Naringin. Naringin + H2O <=> Naringenin 7-O-beta-D-glucoside + beta-L-Rhamnose (R13064, EC 3.2.1.40). Catalysed by alpha-L-rhamnosidase: PTQ21_21580, PTQ21_24755.
* Naringenin <=> Naringenin 7-O-beta-D-glucoside. Naringenin 7-O-beta-D-glucoside + H2O <=> Naringenin + beta-D-Glucose (R13081, EC 3.2.1.21). Catalysed by beta-glucosidase: PTQ21_03055, PTQ21_06350, PTQ21_06405, bglX, PTQ21_15990, PTQ21_31160; beta-glucosidase: PTQ21_00865.
* (S)-4-Hydroxymandelonitrile <=> Dhurrin. Dhurrin + H2O <=> (S)-4-Hydroxymandelonitrile + beta-D-Glucose (R10035, EC 3.2.1.21). Catalysed by beta-glucosidase: PTQ21_03055, PTQ21_06350, PTQ21_06405, bglX, PTQ21_15990, PTQ21_31160; beta-glucosidase: PTQ21_00865.
* N-Acylsphingosine <=> Glucosylceramide. Glucosylceramide + H2O <=> D-Glucose + N-Acylsphingosine (R01498, EC 3.2.1.45). Catalysed by glucosylceramidase: PTQ21_19365, PTQ21_19885.
* Galactosylceramide <=> Sulfatide. Sulfatide + H2O <=> Galactosylceramide + Sulfate (R04856, EC 3.1.6.1). Catalysed by arylsulfatase: PTQ21_13795.
* Reduced FMN <=> FMN. Reduced FMN + NADP+ <=> FMN + NADPH + H+ (R05706, EC 1.5.1.38). Catalysed by FMN reductase: ssuE; FMN reductase (NADPH): nfsA (PTQ21_07445).
* Reduced FMN <=> Prenylated FMNH2. Dimethylallyl phosphate + Reduced FMN <=> Prenylated FMNH2 + Orthophosphate (R11225, EC 2.5.1.129). Catalysed by flavin prenyltransferase: PTQ21_25525.
* S-(Hydroxymethyl)glutathione <=> S-Formylglutathione. S-(Hydroxymethyl)glutathione + NAD+ <=> S-Formylglutathione + NADH + H+ (R06983, EC 1.1.1.284). Catalysed by S-(hydroxymethyl)glutathione dehydrogenase / alcohol dehydrogenase: PTQ21_15110.
* D-Galacturonate <=> D-Galactaro-1,5-lactone. D-Galacturonate + NAD+ <=> D-Galactaro-1,5-lactone + NADH + H+ (R10841, EC 1.1.1.203). Catalysed by uronate dehydrogenase: PTQ21_07070.
* Molybdoenzyme molybdenum cofactor <=> Cytidylyl molybdenum cofactor. Molybdoenzyme molybdenum cofactor + CTP <=> Cytidylyl molybdenum cofactor + Diphosphate (R11582, EC 2.7.7.76). Catalysed by molybdenum cofactor cytidylyltransferase: PTQ21_21100.
* 5-Oxoproline <=> L-Glutamate. ATP + 5-Oxoproline + 2 H2O <=> ADP + Orthophosphate + L-Glutamate (R00251, EC 3.5.2.9). Catalysed by 5-oxoprolinase (ATP-hydrolysing) subunit A: PTQ21_07570.
* Propanoate <=> Propanoyl-CoA. ATP + Propanoate + CoA <=> AMP + Diphosphate + Propanoyl-CoA (R00925, EC 6.2.1.1). Catalysed by acetyl-CoA synthetase: PTQ21_18475, acsA.
* Propanoate <=> Propanoyl phosphate. ATP + Propanoate <=> ADP + Propanoyl phosphate (R01353, EC 2.7.2.1). Catalysed by acetate kinase: PTQ21_25285.
* D-Tagatose 6-phosphate <=> D-Tagatose 1,6-bisphosphate. D-Tagatose 6-phosphate + ATP <=> D-Tagatose 1,6-bisphosphate + ADP (R03236, EC 2.7.1.11, 2.7.1.144). Catalysed by 6-phosphofructokinase 1: pfkA; tagatose 6-phosphate kinase: PTQ21_20635.
* D-Tagatose 1,6-bisphosphate <=> D-Glyceraldehyde 3-phosphate. D-Tagatose 1,6-bisphosphate <=> Glycerone phosphate + D-Glyceraldehyde 3-phosphate (R01069, EC 4.1.2.40). Catalysed by tagatose 1,6-diphosphate aldolase GatY/KbaY: fba (PTQ21_20630).
* D-Tagatose 6-phosphate <=> D-Tagatose 1,6-bisphosphate. CTP + D-Tagatose 6-phosphate <=> CDP + D-Tagatose 1,6-bisphosphate (R03237, EC 2.7.1.11). Catalysed by 6-phosphofructokinase 1: pfkA.
* D-Tagatose 6-phosphate <=> D-Tagatose 1,6-bisphosphate. UTP + D-Tagatose 6-phosphate <=> UDP + D-Tagatose 1,6-bisphosphate (R03238, EC 2.7.1.11). Catalysed by 6-phosphofructokinase 1: pfkA.
* D-Tagatose 6-phosphate <=> D-Tagatose 1,6-bisphosphate. ITP + D-Tagatose 6-phosphate <=> IDP + D-Tagatose 1,6-bisphosphate (R03239, EC 2.7.1.11). Catalysed by 6-phosphofructokinase 1: pfkA.
* myo-Inositol 4-phosphate <=> myo-Inositol. myo-Inositol 4-phosphate + H2O <=> myo-Inositol + Orthophosphate (R01186, EC 3.1.3.25). Catalysed by myo-inositol-1(or 4)-monophosphatase: PTQ21_08580, PTQ21_13505.
* Glycerone <=> Glycerol. Glycerol + NAD+ <=> Glycerone + NADH + H+ (R01034, EC 1.1.1.6). Catalysed by glycerol dehydrogenase: PTQ21_09775.
* 4-Aminobutyraldehyde <=> 4-Aminobutanoate. 4-Aminobutyraldehyde + NADP+ + H2O <=> 4-Aminobutanoate + NADPH + H+ (R01986, EC 1.2.1.3). Catalysed by aldehyde dehydrogenase (NAD+): PTQ21_21380, PTQ21_24365.
* 4-Aminobutyraldehyde <=> 4-Aminobutanoate. 4-Aminobutyraldehyde + NAD+ + H2O <=> 4-Aminobutanoate + NADH + H+ (R02549, EC 1.2.1.3). Catalysed by aldehyde dehydrogenase (NAD+): PTQ21_21380, PTQ21_24365.
* Putrescine <=> N-Acetylputrescine. Acetyl-CoA + Putrescine <=> CoA + N-Acetylputrescine (R01154, EC 2.3.1.57). Catalysed by diamine N-acetyltransferase: PTQ21_13310, PTQ21_17365, PTQ21_17400, PTQ21_17420.
* Carboxyspermidine <=> Spermidine. Carboxyspermidine <=> Spermidine + CO2 (R09081, EC 4.1.1.96). Catalysed by carboxynorspermidine decarboxylase: nspC.
* Agmatine <=> N1-[(S)-3-amino-3-carboxypropyl]agmatine. N1-[(S)-3-amino-3-carboxypropyl]agmatine + NADP+ + H2O <=> Agmatine + L-Aspartate 4-semialdehyde + NADPH + H+ (R13291, EC 1.5.1.55). Catalysed by carboxyaminopropylagmatine dehydrogenase: PTQ21_23835.
* N1-[(S)-3-amino-3-carboxypropyl]agmatine <=> N1-(3-Aminopropyl)agmatine. N1-[(S)-3-amino-3-carboxypropyl]agmatine <=> N1-(3-Aminopropyl)agmatine + CO2 (R13284, EC 4.1.1.127). Catalysed by carboxyaminopropylagmatine decarboxylase: nspC.
* 3,4-Dihydroxymandelaldehyde <=> 3,4-Dihydroxyphenylethyleneglycol. 3,4-Dihydroxyphenylethyleneglycol + NAD+ <=> 3,4-Dihydroxymandelaldehyde + NADH + H+ (R04880, EC 1.1.1.1). Catalysed by alcohol dehydrogenase: PTQ21_20835; S-(hydroxymethyl)glutathione dehydrogenase / alcohol dehydrogenase: PTQ21_15110; acetaldehyde dehydrogenase / alcohol dehydrogenase: adhE.
* Creatinine <=> N-Methylhydantoin. Creatinine + H2O <=> N-Methylhydantoin + Ammonia (R02922, EC 3.5.4.21). Catalysed by cytosine/creatinine deaminase: PTQ21_23205.
* N-Methylhydantoin <=> N-Carbamoylsarcosine. ATP + N-Methylhydantoin + 2 H2O <=> ADP + Orthophosphate + N-Carbamoylsarcosine (R03187, EC 3.5.2.14). Catalysed by N-methylhydantoinase A: PTQ21_21220; N-methylhydantoinase B: PTQ21_21225.
* L-Glutamate 5-semialdehyde <=> L-Glutamate. L-Glutamate 5-semialdehyde + NAD+ + H2O <=> L-Glutamate + NADH + H+ (R00245, EC 1.2.1.88). Catalysed by 1-pyrroline-5-carboxylate dehydrogenase: pruA.
* 3'-Phosphoadenylyl sulfate <=> Adenylyl sulfate. 3'-Phosphoadenylyl sulfate + H2O <=> Adenylyl sulfate + Orthophosphate (R00508, EC 3.1.3.7). Catalysed by bifunctional oligoribonuclease and PAP phosphatase NrnA: PTQ21_16725.
* D-Galactose <=> D-Tagatose (R13545, EC 5.3.1.4). Catalysed by L-arabinose isomerase: araA.
* Arabinan <=> L-Arabinose. Arabinan + H2O <=> Arabinan + L-Arabinose (R01762, EC 3.2.1.55). Catalysed by alpha-L-arabinofuranosidase: PTQ21_05745, PTQ21_11030, PTQ21_20090; arabinoxylan arabinofuranohydrolase: PTQ21_22105.
* Lactose <=> alpha-D-Glucose + D-Galactose. Lactose + H2O <=> alpha-D-Glucose + D-Galactose (R01678, EC 3.2.1.23). Catalysed by beta-galactosidase: PTQ21_09960, PTQ21_16210; evolved beta-galactosidase subunit alpha: PTQ21_03370.
* Raffinose <=> Sucrose. Raffinose + H2O <=> D-Galactose + Sucrose (R01103, EC 3.2.1.22). Catalysed by alpha-galactosidase: PTQ21_06495, melA (PTQ21_20660); alpha-galactosidase: PTQ21_11940, PTQ21_15675, PTQ21_15695.
* Raffinose <=> Melibiose. Raffinose + H2O <=> Melibiose + D-Fructose (R02410, EC 3.2.1.26). Catalysed by beta-fructofuranosidase: PTQ21_01060, PTQ21_18835.
* Melibiose <=> D-Glucose. Melibiose + H2O <=> D-Galactose + D-Glucose (R01101, EC 3.2.1.22). Catalysed by alpha-galactosidase: PTQ21_06495, melA; alpha-galactosidase: PTQ21_11940, PTQ21_15675, PTQ21_15695.
* Stachyose <=> D-Gal alpha 1->6D-Gal alpha 1->6D-Glucose. Stachyose + H2O <=> D-Gal alpha 1->6D-Gal alpha 1->6D-Glucose + D-Fructose (R03635, EC 3.2.1.26). Catalysed by beta-fructofuranosidase: PTQ21_01060, PTQ21_18835.
* D-Gal alpha 1->6D-Gal alpha 1->6D-Glucose <=> D-Galactose. D-Gal alpha 1->6D-Gal alpha 1->6D-Glucose + H2O <=> D-Galactose + Melibiose (R05549, EC 3.2.1.22). Catalysed by alpha-galactosidase: PTQ21_06495, melA; alpha-galactosidase: PTQ21_11940, PTQ21_15675, PTQ21_15695.
* Raffinose <=> Stachyose. Stachyose + H2O <=> Raffinose + D-Galactose (R03634, EC 3.2.1.22). Catalysed by alpha-galactosidase: PTQ21_06495, melA; alpha-galactosidase: PTQ21_11940, PTQ21_15675, PTQ21_15695.
* sn-Glycerol 3-phosphate <=> Glycerone phosphate. sn-Glycerol 3-phosphate + NAD+ <=> Glycerone phosphate + NADH + H+ (R00842, EC 1.1.1.94). Catalysed by glycerol-3-phosphate dehydrogenase (NAD(P)+): PTQ21_25615.
* sn-Glycerol 3-phosphate <=> Glycerone phosphate. sn-Glycerol 3-phosphate + NADP+ <=> Glycerone phosphate + NADPH + H+ (R00844, EC 1.1.1.94). Catalysed by glycerol-3-phosphate dehydrogenase (NAD(P)+): PTQ21_25615.
* sn-Glycerol 3-phosphate <=> Glycerol. ATP + Glycerol <=> ADP + sn-Glycerol 3-phosphate (R00847, EC 2.7.1.30). Catalysed by glycerol kinase: glpK (PTQ21_03430).
* sn-Glycerol 3-phosphate <=> Glycerone phosphate. sn-Glycerol 3-phosphate + FAD <=> Glycerone phosphate + FADH2 (R00848, EC 1.1.5.3). Catalysed by glycerol-3-phosphate dehydrogenase: PTQ21_03425.
* sn-Glycerol 3-phosphate <=> 1-Acyl-sn-glycerol 3-phosphate. Acyl phosphate + sn-Glycerol 3-phosphate <=> 1-Acyl-sn-glycerol 3-phosphate + Orthophosphate (R12241, EC 2.3.1.275). Catalysed by acyl phosphate:glycerol-3-phosphate acyltransferase: plsY (PTQ21_25620).
* 1,2-Diacyl-sn-glycerol <=> Phosphatidate. ATP + 1,2-Diacyl-sn-glycerol <=> ADP + Phosphatidate (R02240, EC 2.7.1.107). Catalysed by diacylglycerol kinase (ATP): PTQ21_09090.
* 1,2-Diacyl-sn-glycerol <=> 3-D-Glucosyl-1,2-diacylglycerol. UDP-glucose + 1,2-Diacyl-sn-glycerol <=> UDP + 3-D-Glucosyl-1,2-diacylglycerol (R02689, EC 2.4.1.315). Catalysed by processive 1,2-diacylglycerol beta-glucosyltransferase: PTQ21_11490, PTQ21_14040.
* 3-D-Glucosyl-1,2-diacylglycerol <=> Diglucosyldiacylglycerol. 3-D-Glucosyl-1,2-diacylglycerol + UDP-glucose <=> Diglucosyldiacylglycerol + UDP (R04377, EC 2.4.1.315). Catalysed by processive 1,2-diacylglycerol beta-glucosyltransferase: PTQ21_11490, PTQ21_14040.
* Diglucosyldiacylglycerol <=> Glycerophosphoglycoglycerolipid. Phosphatidylglycerol + Diglucosyldiacylglycerol <=> 1,2-Diacyl-sn-glycerol + Glycerophosphoglycoglycerolipid (R05081, EC 2.7.8.20). Catalysed by lipoteichoic acid synthase: PTQ21_15270.
* alpha-Kojibiosyldiacylglycerol <=> Glycerophosphoglycoglycerolipid. Phosphatidylglycerol + alpha-Kojibiosyldiacylglycerol <=> 1,2-Diacyl-sn-glycerol + Glycerophosphoglycoglycerolipid (R10849, EC 2.7.8.20). Catalysed by lipoteichoic acid synthase: PTQ21_15270.
* N-Acetyl-D-glucosamine 6-phosphate <=> D-Glucosamine 6-phosphate. N-Acetyl-D-glucosamine 6-phosphate + H2O <=> D-Glucosamine 6-phosphate + Acetate (R02059, EC 3.5.1.25). Catalysed by N-acetylglucosamine-6-phosphate deacetylase: nagA (PTQ21_25190), PTQ21_28450, nagA (PTQ21_30685).
* N-Acetyl-D-glucosamine 6-phosphate <=> N-Acetyl-D-mannosamine 6-phosphate (R02087, EC 5.1.3.9). Catalysed by N-acylglucosamine-6-phosphate 2-epimerase: PTQ21_20350, PTQ21_28255.
* N-Acetyl-D-glucosamine 6-phosphate <=> N-Acetylmuramic acid 6-phosphate. (R)-Lactate + N-Acetyl-D-glucosamine 6-phosphate <=> N-Acetylmuramic acid 6-phosphate + H2O (R08555, EC 4.2.1.126). Catalysed by N-acetylmuramic acid 6-phosphate etherase: murQ (PTQ21_07005).
* 3-(Methylthio)propanoate <=> 1,2-Dihydroxy-5-(methylthio)pent-1-en-3-one. 1,2-Dihydroxy-5-(methylthio)pent-1-en-3-one + Oxygen <=> 3-(Methylthio)propanoate + Formate + CO (R07363, EC 1.13.11.53). Catalysed by 1,2-dihydroxy-3-keto-5-methylthiopentene dioxygenase: PTQ21_24315.
* Lactosylceramide <=> Globotriaosylceramide. H2O + Globotriaosylceramide <=> D-Galactose + Lactosylceramide (R05961, EC 3.2.1.22). Catalysed by alpha-galactosidase: PTQ21_06495, melA; alpha-galactosidase: PTQ21_11940, PTQ21_15675, PTQ21_15695.
* Pectate <=> 4-(4-Deoxy-alpha-D-gluc-4-enuronosyl)-D-galacturonate. Pectate <=> 4-(4-Deoxy-alpha-D-gluc-4-enuronosyl)-D-galacturonate + Pectate (R02361, EC 4.2.2.2). Catalysed by pectate lyase: PTQ21_03775; pectate lyase C: PTQ21_09655.
* 5-Dehydro-4-deoxy-D-glucuronate <=> (4S)-4,6-Dihydroxy-2,5-dioxohexanoate (R04383, EC 5.3.1.17). Catalysed by 4-deoxy-L-threo-5-hexosulose-uronate ketol-isomerase: kduI (PTQ21_00795).
* CDP-diacylglycerol <=> Phosphatidylglycerophosphate. CDP-diacylglycerol + sn-Glycerol 3-phosphate <=> CMP + Phosphatidylglycerophosphate (R01801, EC 2.7.8.5). Catalysed by CDP-diacylglycerol---glycerol-3-phosphate 3-phosphatidyltransferase: pgsA (PTQ21_13675), pgsA (PTQ21_16850).
* Cardiolipin <=> Phosphatidylglycerol. 2 Phosphatidylglycerol <=> Cardiolipin + Glycerol (R07390, EC 2.7.8.-). Catalysed by cardiolipin synthase A/B: cls (PTQ21_02115), cls (PTQ21_11650).
* D-Glucose 6-phosphate <=> D-Glucose. ATP + D-Glucose <=> ADP + D-Glucose 6-phosphate (R00299, EC 2.7.1.2). Catalysed by glucokinase: PTQ21_06045, PTQ21_28245.
* D-Glucose 6-phosphate <=> D-Fructose 6-phosphate (R00771, EC 5.3.1.9). Catalysed by glucose-6-phosphate isomerase: PTQ21_12475.
* Lactosylceramide <=> Glucosylceramide. Lactosylceramide + H2O <=> Glucosylceramide + D-Galactose (R03355, EC 3.2.1.23). Catalysed by beta-galactosidase: PTQ21_09960, PTQ21_16210.
* Glutathione <=> Cys-Gly. Glutathione + H2O <=> Cys-Gly + L-Glutamate (R00494, EC 3.4.19.13). Catalysed by gamma-glutamyltranspeptidase / glutathione hydrolase: PTQ21_07825, ggt (PTQ21_21085).
* Glutathione <=> (5-L-Glutamyl)-L-amino acid. Glutathione + L-Amino acid <=> Cys-Gly + (5-L-Glutamyl)-L-amino acid (R01262, EC 2.3.2.2). Catalysed by gamma-glutamyltranspeptidase / glutathione hydrolase: PTQ21_07825, ggt.
* R-S-Glutathione <=> R-S-Cysteinylglycine. R-S-Glutathione + H2O <=> R-S-Cysteinylglycine + L-Glutamate (R03916, EC 2.3.2.2). Catalysed by gamma-glutamyltranspeptidase / glutathione hydrolase: PTQ21_07825, ggt.
* Glutathione disulfide <=> Glutathione. 2 Glutathione + NADP+ <=> Glutathione disulfide + NADPH + H+ (R00115, EC 1.8.1.7). Catalysed by glutathione reductase (NADPH): PTQ21_18535.
* Glutathione disulfide <=> Glutathione. Hydrogen peroxide + 2 Glutathione <=> Glutathione disulfide + 2 H2O (R00274, EC 1.11.1.9). Catalysed by glutathione peroxidase: PTQ21_02840, PTQ21_12095, PTQ21_17495, PTQ21_17695.
* L-Fucose <=> L-Fuculose (R03163, EC 5.3.1.25, 5.3.1.3). Catalysed by L-fucose/D-arabinose isomerase: PTQ21_21200.
* L-Fuculose 1-phosphate <=> Glycerone phosphate. L-Fuculose 1-phosphate <=> Glycerone phosphate + (S)-Lactaldehyde (R02262, EC 4.1.2.17). Catalysed by L-fuculose-phosphate aldolase: PTQ21_21210.
* Nitroalkane <=> Nitrite. Ethylnitronate + Oxygen + Reduced FMN <=> Acetaldehyde + Nitrite + FMN + H2O (R00025, EC 1.13.12.16). Catalysed by nitronate monooxygenase: PTQ21_23270.
* 4-Hydroxy-2-oxoglutarate <=> Glyoxylate. 4-Hydroxy-2-oxoglutarate <=> Pyruvate + Glyoxylate (R00470, EC 4.1.3.42). Catalysed by 2-dehydro-3-deoxyphosphogluconate aldolase / (4S)-4-hydroxy-2-oxoglutarate aldolase: PTQ21_00710, PTQ21_29900.
* L-Asparagine <=> L-Aspartate. L-Asparagine + H2O <=> L-Aspartate + Ammonia (R00485, EC 3.5.1.1). Catalysed by L-asparaginase: PTQ21_15285.
* L-Asparagine <=> L-Aspartate. ATP + L-Aspartate + L-Glutamine + H2O <=> AMP + Diphosphate + L-Asparagine + L-Glutamate (R00578, EC 6.3.5.4). Catalysed by asparagine synthase (glutamine-hydrolysing): PTQ21_14585, asnB (PTQ21_28985), asnB (PTQ21_30525).
* ITP <=> IMP. ITP + H2O <=> IMP + Diphosphate (R00720, EC 3.6.1.66). Catalysed by XTP/dITP diphosphohydrolase: PTQ21_30555.
* ITP <=> IDP. ATP + IDP <=> ADP + ITP (R00722, EC 2.7.4.6). Catalysed by nucleoside-diphosphate kinase: ndk.
* Ethanol <=> Acetaldehyde. Ethanol + NADP+ <=> Acetaldehyde + NADPH + H+ (R00746, EC 1.1.1.2). Catalysed by alcohol dehydrogenase (NADP+): PTQ21_23765.
* Ethanol <=> Acetaldehyde. Ethanol + NAD+ <=> Acetaldehyde + NADH + H+ (R00754, EC 1.1.1.1). Catalysed by alcohol dehydrogenase: PTQ21_20835; S-(hydroxymethyl)glutathione dehydrogenase / alcohol dehydrogenase: PTQ21_15110; acetaldehyde dehydrogenase / alcohol dehydrogenase: adhE.
* D-Sorbitol <=> D-Fructose. D-Sorbitol + NAD+ <=> D-Fructose + NADH + H+ (R00875, EC 1.1.1.14). Catalysed by L-iditol 2-dehydrogenase: PTQ21_21400.
* Dolichyl phosphate D-mannose <=> GDP-mannose + Dolichyl phosphate. GDP-mannose + Dolichyl phosphate <=> GDP + Dolichyl phosphate D-mannose (R01009, EC 2.4.1.83). Catalysed by dolichol-phosphate mannosyltransferase: PTQ21_04835.
* D-Ribose <=> D-Ribose 5-phosphate. ATP + D-Ribose <=> ADP + D-Ribose 5-phosphate (R01051, EC 2.7.1.15). Catalysed by ribokinase: rbsK (PTQ21_05690), rbsK (PTQ21_23680).
* ADP-ribose <=> D-Ribose 5-phosphate. ADP-ribose + H2O <=> AMP + D-Ribose 5-phosphate (R01054, EC 3.6.1.13, 3.6.1.-). Catalysed by ADP-ribose diphosphatase: PTQ21_25885.
